Mismatch repair - Vibrio sp. J383
KEGG pathway viz03430
Organism: Vibrio sp. J383 (Prokaryotes > Bacteria > other Gammaproteobacteria > Vibrio)
Genes are placed on KEGG's reference pathway by orthology. The organism may not use every step.
Only part of this genome's gene assignments is listed here.
Class: Genetic Information Processing > Replication and repair

Genes
  sbcB (M4S28_08285): exodeoxyribonuclease I [K01141; EC 3.1.11.1]
  ligA (M4S28_13290): DNA ligase (NAD+) [K01972; EC 6.5.1.2]
  dnaE (M4S28_13530): DNA polymerase III subunit alpha [K02337; EC 2.7.7.7]
  dnaN (M4S28_01365): DNA polymerase III subunit beta [K02338; EC 2.7.7.7]
  dnaX (M4S28_12800): DNA polymerase III subunit gamma/tau [K02343; EC 2.7.7.7]
  mutS (M4S28_14980): DNA mismatch repair protein MutS [K03555]
  mutL (M4S28_02620): DNA mismatch repair protein MutL [K03572]
  mutH (M4S28_03795): DNA mismatch repair protein MutH [K03573]
  xseA (M4S28_04360): exodeoxyribonuclease VII large subunit [K03601; EC 3.1.11.6]
  xseB (M4S28_13880): exodeoxyribonuclease VII small subunit [K03602; EC 3.1.11.6]
  recJ (M4S28_03765): single-stranded-DNA-specific exonuclease [K07462; EC 3.1.-.-]
